Carbon fixation in photosynthetic organisms - Bacillus subtilis subsp. subtilis BSP1
KEGG pathway bsl00710
Organism: Bacillus subtilis subsp. subtilis BSP1 (Prokaryotes > Bacteria > Bacilli > Bacillus)
The steps and any description are KEGG's general ones. This genome's genes are matched to them by orthology.
Class: Metabolism > Energy metabolism

## Reductive pentose phosphate cycle (Calvin cycle) (module M00165, partly present)
Step 1: CO2 + D-Ribulose 1,5-bisphosphate => 3-Phospho-D-glycerate. Reaction R00024. No gene is listed for this step.
Step 2: 3-Phospho-D-glycerate => 3-Phospho-D-glyceroyl phosphate. ATP + 3-Phospho-D-glycerate <=> ADP + 3-Phospho-D-glyceroyl phosphate (R01512, EC 2.7.2.3). Catalysed by phosphoglycerate kinase: A7A1_2612.
Step 3: 3-Phospho-D-glyceroyl phosphate => D-Glyceraldehyde 3-phosphate. D-Glyceraldehyde 3-phosphate + Orthophosphate + NAD+ <=> 3-Phospho-D-glyceroyl phosphate + NADH + H+ (R01061, EC 1.2.1.12, 1.2.1.59). Catalysed by glyceraldehyde 3-phosphate dehydrogenase (phosphorylating): A7A1_2613; glyceraldehyde-3-phosphate dehydrogenase (NAD(P)+) (phosphorylating): A7A1_3145. Alternatively: D-Glyceraldehyde 3-phosphate + Orthophosphate + NADP+ <=> 3-Phospho-D-glyceroyl phosphate + NADPH + H+ (R01063, EC 1.2.1.59). Catalysed by glyceraldehyde-3-phosphate dehydrogenase (NAD(P)+) (phosphorylating): A7A1_3145.
Step 4: D-Glyceraldehyde 3-phosphate <=> Glycerone phosphate (R01015, EC 5.3.1.1). Catalysed by triosephosphate isomerase (TIM): A7A1_2611.
Step 5: D-Glyceraldehyde 3-phosphate + Glycerone phosphate => D-Fructose 1,6-bisphosphate. D-Fructose 1,6-bisphosphate <=> Glycerone phosphate + D-Glyceraldehyde 3-phosphate (R01068, EC 4.1.2.13). Catalysed by fructose-bisphosphate aldolase, class II: A7A1_2730.
Step 6: D-Fructose 1,6-bisphosphate => D-Fructose 6-phosphate. D-Fructose 1,6-bisphosphate + H2O <=> D-Fructose 6-phosphate + Orthophosphate (R00762, EC 3.1.3.11). Catalysed by fructose-1,6-bisphosphatase II: A7A1_2733.
Step 7: D-Fructose 6-phosphate + D-Glyceraldehyde 3-phosphate <=> D-Erythrose 4-phosphate + D-Xylulose 5-phosphate (R01067, EC 2.2.1.1). Catalysed by transketolase: A7A1_0676.
Step 8: D-Erythrose 4-phosphate + Glycerone phosphate => Sedoheptulose 1,7-bisphosphate. Sedoheptulose 1,7-bisphosphate <=> Glycerone phosphate + D-Erythrose 4-phosphate (R01829, EC 4.1.2.13). Catalysed by fructose-bisphosphate aldolase, class II: A7A1_2730.
Step 9: From the product of step 7: D-Erythrose 4-phosphate + D-Fructose 6-phosphate => Sedoheptulose 7-phosphate + D-Glyceraldehyde 3-phosphate. Sedoheptulose 7-phosphate + D-Glyceraldehyde 3-phosphate <=> D-Erythrose 4-phosphate + D-Fructose 6-phosphate (R08575, EC 2.2.1.2). Catalysed by transaldolase: A7A1_2731.
Step 10: From the product of step 8: Sedoheptulose 1,7-bisphosphate => Sedoheptulose 7-phosphate. Reaction R01845. No gene is listed for this step.
Step 11: Sedoheptulose 7-phosphate + D-Glyceraldehyde 3-phosphate <=> D-Ribose 5-phosphate + D-Xylulose 5-phosphate (R01641, EC 2.2.1.1). Catalysed by transketolase: A7A1_0676.
Step 12: D-Ribose 5-phosphate <=> D-Ribulose 5-phosphate (R01056, EC 5.3.1.6). Catalysed by ribose 5-phosphate isomerase B: A7A1_1019.
Step 13: From the product of step 11: D-Xylulose 5-phosphate => D-Ribulose 5-phosphate. D-Ribulose 5-phosphate <=> D-Xylulose 5-phosphate (R01529, EC 5.1.3.1). Catalysed by ribulose-phosphate 3-epimerase: A7A1_3506.
Step 14: D-Ribulose 5-phosphate => D-Ribulose 1,5-bisphosphate. Reaction R01523. No gene is listed for this step.

## Further reactions
* Oxaloacetate => (S)-Malate. (S)-Malate + NAD+ <=> Oxaloacetate + NADH + H+ (R00342, EC 1.1.1.37). Catalysed by malate dehydrogenase: A7A1_0769.
* Oxaloacetate => Phosphoenolpyruvate. ATP + Oxaloacetate <=> ADP + Phosphoenolpyruvate + CO2 (R00341, EC 4.1.1.49). Catalysed by phosphoenolpyruvate carboxykinase (ATP): A7A1_2178.
